One subsystem of MacPyrAA_SEED_model (natJimenez/eukaryo_methods), a genome-scale metabolic model of an organism or community that the file does not name: 3 reactions.
The model file names no subsystems; reactions are grouped by the subsystem or pathway that their identifiers have in BiGG, VMH, KEGG or MetaCyc, so a group may be only a fragment of its pathway.

- Phosphoenolpyruvate [stroma_0] ⇌ Phosphoenolpyruvate [cytosol_0]. transport of PEP d0, encoded by unknown gene.
- Phosphoenolpyruvate [mitochondria_0] ⇌ Phosphoenolpyruvate [cytosol_0]. transport of PEP m0, encoded by unknown gene.
- Phosphoenolpyruvate [peroxisome_0] ⇌ Phosphoenolpyruvate [cytosol_0]. transport of PEP x0, encoded by unknown gene.

Subsystem: C4 photosynthetic carbon assimilation cycle, PEPCK type